The Consensus Genome-Scale Metabolic Model of Yeast (hongzhonglu/digital_cell_course): Fatty acid ester pathway
Organism: Saccharomyces cerevisiae S288C
20 reactions and 23 genes.

1. alcohol acetyltransferase (hexanol), EC 2.3.1.84
   acetyl-CoA + hexanol <-> CoA + hexyl acetate  (mitochondrion)
   Genes: ATF2 [YGR177C] or ATF1 [YOR377W] or EAT1 [YGR015C]
   Note: added for FA ester pathways (PR #190)

2. pyruvate decarboxylase (aldedyde-forming), EC 4.1.1.1
   2-oxobutanoate + H+ -> CO2 + propanal  (cytoplasm)
   Genes: PDC6 [YGR087C] or PDC1 [YLR044C] or PDC5 [YLR134W]
   Note: added for FA ester pathways (PR #190)

3. aldehyde dehydrogenase (1-propanol, NAD), EC 1.1.1.-, 1.1.1.1, 1.1.1.284
   H+ + NADH + propanal -> NAD + propanol  (cytoplasm)
   Genes: ADH5 [YBR145W] or SFA1 [YDL168W] or ADH1 [YOL086C]
   Note: added for FA ester pathways (PR #190)

4. alcohol acetyltransferase (propanol), EC 2.3.1.84
   acetyl-CoA + propanol -> CoA + propyl acetate  (cytoplasm)
   Genes: ATF2 [YGR177C] or ATF1 [YOR377W] or EAT1 [YGR015C]
   Note: added for FA ester pathways (PR #190)

5. aldehyde dehydrogenase (1-propanol, NADP), EC 1.1.1.-, 1.1.1.2
   H+ + NADPH + propanal -> NADP(+) + propanol  (cytoplasm)
   Genes: ADH7 [YCR105W] or YPR1 [YDR368W] or ADH6 [YMR318C]
   Note: added for FA ester pathways (PR #190)

6. aldehyde dehydrogenase, EC 1.2.1.5
   H2O + NAD + propanal <-> H+ + NADH + propionate  (cytoplasm)
   Genes: ALD2 [YMR170C] or ALD3 [YMR169C] or ALD4 [YOR374W]
   Note: added for FA ester pathways (PR #190)

7. aldehyde dehydrogenase (1-propanol, NAD), EC 1.1.1.1
   H+ + NADH + propanal -> NAD + propanol  (mitochondrion)
   Genes: ADH4 [YGL256W] or ADH3 [YMR083W]
   Note: added for FA ester pathways (PR #190)

8. 2-oxo acid decarboxylase, EC 4.1.1.1
   4-methylthio-2-oxobutanoate + H+ <-> CO2 + methional  (cytoplasm)
   Genes: ARO9 [YHR137W]
   Note: added for FA ester pathways (PR #190)

9. aldehyde dehydrogenase (methionol, NAD), EC 1.1.1.-, 1.1.1.1, 1.1.1.284
   H+ + NADH + methional -> NAD + methionol  (cytoplasm)
   Genes: ADH5 [YBR145W] or SFA1 [YDL168W] or ADH1 [YOL086C]
   Note: added for FA ester pathways (PR #190)

10. alcohol acetyltransferase (methionol), EC 2.3.1.84
   acetyl-CoA + methionol -> CoA + methionyl acetate  (cytoplasm)
   Genes: ATF2 [YGR177C] or ATF1 [YOR377W] or EAT1 [YGR015C]
   Note: added for FA ester pathways (PR #190)

11. aldehyde dehydrogenase (methionol, NADP), EC 1.1.1.-, 1.1.1.2
   H+ + NADPH + methional -> NADP(+) + methionol  (cytoplasm)
   Genes: ADH7 [YCR105W] or YPR1 [YDR368W] or ADH6 [YMR318C]
   Note: added for FA ester pathways (PR #190)

12. aldehyde dehydrogenase (methionol, NAD), EC 1.1.1.1
   H+ + NADH + methional -> NAD + methionol  (mitochondrion)
   Genes: ADH4 [YGL256W] or ADH3 [YMR083W]
   Note: added for FA ester pathways (PR #190)

13. pyruvate decarboxylase (hydroxy-phenyl), EC 4.1.1.1
   3-(4-hydroxyphenyl)pyruvate + H+ -> CO2 + (4-hydroxyphenyl)acetaldehyde  (cytoplasm)
   Genes: PDC6 [YGR087C] or PDC1 [YLR044C] or PDC5 [YLR134W]
   Note: added for FA ester pathways (PR #190)

14. aldehyde dehydrogenase (tyrosol, NAD), EC 1.1.1.-, 1.1.1.1, 1.1.1.284
   H+ + NADH + (4-hydroxyphenyl)acetaldehyde -> NAD + tyrosol  (cytoplasm)
   Genes: ADH5 [YBR145W] or SFA1 [YDL168W] or ADH1 [YOL086C]
   Note: added for FA ester pathways (PR #190)

15. alcohol acetyltransferase (tyrosol), EC 2.3.1.84
   acetyl-CoA + tyrosol -> CoA + tyrosyl acetate  (cytoplasm)
   Genes: ATF2 [YGR177C] or ATF1 [YOR377W] or EAT1 [YGR015C]
   Note: added for FA ester pathways (PR #190)

16. aldehyde dehydrogenase (tyrosol, NADP), EC 1.1.1.-, 1.1.1.2
   H+ + NADPH + (4-hydroxyphenyl)acetaldehyde -> NADP(+) + tyrosol  (cytoplasm)
   Genes: ADH7 [YCR105W] or YPR1 [YDR368W] or ADH6 [YMR318C]
   Note: added for FA ester pathways (PR #190)

17. aldehyde dehydrogenase (tyrosol, NAD), EC 1.1.1.1
   H+ + NADH + (4-hydroxyphenyl)acetaldehyde -> NAD + tyrosol  (mitochondrion)
   Genes: ADH4 [YGL256W] or ADH3 [YMR083W]
   Note: added for FA ester pathways (PR #190)

18. short-chain-fatty-acid-CoA ligase (propionate), EC 6.2.1.3
   ATP + CoA + propionate <-> AMP + diphosphate + propionyl-CoA  (peroxisome)
   Genes: FAA1 [YOR317W] or FAA2 [YER015W] or FAA3 [YIL009W] or FAA4 [YMR246W]
   Note: added for FA ester pathways (PR #190)

19. isobutyraldehyde dehydrogenase, c, EC 1.2.1.3
   H2O + isobutyraldehyde + NAD <-> 2 H+ + NADH + isobutyrate  (cytoplasm)
   Genes: ALD4 [YOR374W] or ALD6 [YPL061W]
   Note: Volatile esters and polyphosphate curation (PR #337)

20. 2-methylbutanal dehydrogenase, c, EC 1.2.1.3
   2-methylbutanal + H2O + NAD <-> 2 H+ + NADH + 2-methylbutyrate  (cytoplasm)
   Genes: ALD4 [YOR374W] or ALD6 [YPL061W]
   Note: Volatile esters and polyphosphate curation (PR #337)